Lactobacillus plantarum strain Kanjika2007 (Tjmoutinho/Lactobacillus): Histidine metabolism
Organism: Lactiplantibacillus plantarum
14 reactions and 14 genes.
The model file names no subsystems; reactions are grouped by the subsystem or pathway that their identifiers have in BiGG, VMH, KEGG or MetaCyc, so a group may be only a fragment of its pathway.

1. 5-Amino-2-oxopentanoate:2-oxoglutarate aminotransferase (rxn02320_c), EC 2.6.1.9
   2-Oxoglutarate + L-histidinol-phosphate <-> L-Glutamate + imidazole acetol-phosphate  (cytosol)
   Genes: 1590_._307_._peg_._801

2. N-Formimino-L-glutamate formiminohydrolase (rxn01639_c), EC 3.5.3.8
   L-Glutamate + Formamide -> H2O + N-Formimino-L-glutamate  (cytosol)
   Genes: 1590_._307_._peg_._2560

3. 5-Formiminotetrahydrofolate:L-glutamate N-formiminotransferase (rxn01641_c), EC 2.1.2.5
   L-Glutamate + 5-Formiminotetrahydrofolate <-> Tetrahydrofolate + N-Formimino-L-glutamate  (cytosol)
   Genes: 1590_._307_._peg_._270

4. 1-(5-phospho-D-ribosyl)-ATP:diphosphate phospho-alpha-D-ribosyl-transferase (rxn00789_c), EC 2.4.2.17
   ATP + PRPP -> PPi + H+ + Phosphoribosyl-ATP  (cytosol)
   Genes: 1590_._307_._peg_._792

5. Phosphoribosyl-ATP pyrophosphohydrolase (rxn02834_c), EC 3.6.1.31
   H2O + Phosphoribosyl-ATP -> PPi + 2 H+ + Phosphoribosyl-AMP  (cytosol)
   Genes: 1590_._307_._peg_._799 and 1590_._307_._peg_._800

6. 1-(5-phospho-D-ribosyl)-AMP 1,6-hydrolase (rxn02835_c), EC 3.5.4.19
   H2O + Phosphoribosyl-AMP <-> phosphoribosylformiminoaicar-phosphate  (cytosol)
   Genes: 1590_._307_._peg_._799 and 1590_._307_._peg_._800

7. N-(5'-Phospho-D-ribosylformimino)-5-amino-1- (5''-phospho-D-ribosyl)-4-imidazolecarboxamide ketol-isomerase (rxn03175_c), EC 5.3.1.16
   H+ + phosphoribosylformiminoaicar-phosphate <-> phosphoribulosylformimino-AICAR-phosphate  (cytosol)
   Genes: 1590_._307_._peg_._797

8. Imidazole-glycerol-3-phosphate synthase (rxn03135_c), EC 2.4.2.-, 4.1.3.-, 4.3.2.10
   L-Glutamine + phosphoribulosylformimino-AICAR-phosphate -> L-Glutamate + 2 H+ + D-erythro-imidazol-glycerol-phosphate + AICAR  (cytosol)
   Genes: 1590_._307_._peg_._798

9. D-erythro-1-(Imidazol-4-yl)glycerol 3-phosphate hydro-lyase (rxn02473_c), EC 4.2.1.19
   D-erythro-imidazol-glycerol-phosphate -> H2O + imidazole acetol-phosphate  (cytosol)
   Genes: 1590_._307_._peg_._795 or 1590_._307_._peg_._1313

10. L-Histidinol-phosphate phosphohydrolase (rxn02160_c), EC 3.1.3.15
   H2O + L-histidinol-phosphate -> Phosphate + L-Histidinol  (cytosol)
   Genes: 1590_._307_._peg_._791

11. L-Histidinol:NAD+ oxidoreductase (rxn02159_c), EC 1.1.1.23
   NAD + L-Histidinol <-> NADH + H+ + L-Histidinal  (cytosol)
   Genes: 1590_._307_._peg_._794 or 1590_._307_._peg_._794

12. L-Histidinal:NAD+ oxidoreductase (rxn00863_c), EC 1.1.1.23
   H2O + NAD + L-Histidinal -> NADH + 2 H+ + L-Histidine  (cytosol)
   Genes: 1590_._307_._peg_._794 or 1590_._307_._peg_._794

13. beta-Alanyl-N(pai)-methyl-L-histidine hydrolase (rxn02353_c), EC 3.4.13.20, 3.4.13.5
   H2O + Anserine <-> beta-Alanine + 1-Methylhistidine  (cytosol)
   Genes: 1590_._307_._peg_._2340

14. N-Formyl-L-aspartate amidohydrolase (rxn00376_c), EC 3.5.1.15, 3.5.1.8
   H2O + N-Formyl-L-aspartate <-> L-Aspartate + Formate  (cytosol)
   Genes: 1590_._307_._peg_._2647

Genes: 1590_._307_._peg_._801, 1590_._307_._peg_._792, 1590_._307_._peg_._791, 1590_._307_._peg_._794, 1590_._307_._peg_._799, 1590_._307_._peg_._800, 1590_._307_._peg_._2340, 1590_._307_._peg_._797, 1590_._307_._peg_._2647, 1590_._307_._peg_._798, 1590_._307_._peg_._2560, 1590_._307_._peg_._795, 1590_._307_._peg_._1313, 1590_._307_._peg_._270